# Cardiolipin Biosynthesis CL(a-15:0/18:2(9Z,11Z)/a-21:0/23:0) (SMP0702193)

Organism: Rattus norvegicus
Category: Metabolite Pathway / Metabolic
Propagated by homology from SMP0242025

## Summary
Cardiolipin (CL) is an important component of the inner mitochondrial membrane where it constitutes about 20% of the total lipid composition. It is essential for the optimal function of numerous enzymes that are involved in mitochondrial energy metabolism (Wikipedia). Cardiolipin biosynthesis occurs mainly in the mitochondria, but there also exists an alternative synthesis route for CDP-diacylglycerol that takes place in the endoplasmic reticulum. This second route may supplement this pathway. All membrane-localized enzymes are coloured dark green in the image. First, dihydroxyacetone phosphate (or glycerone phosphate) from glycolysis is used by the cytosolic enzyme glycerol-3-phosphate dehydrogenase [NAD(+)] to synthesize sn-glycerol 3-phosphate. Second, the mitochondrial outer membrane enzyme glycerol-3-phosphate acyltransferase esterifies an acyl-group to the sn-1 position of sn-glycerol 3-phosphate to form 1-acyl-sn-glycerol 3-phosphate (lysophosphatidic acid or LPA). Third, the enzyme 1-acyl-sn-glycerol-3-phosphate acyltransferase converts LPA into phosphatidic acid (PA or 1,2-diacyl-sn-glycerol 3-phosphate) by esterifying an acyl-group to the sn-2 position of the glycerol backbone. PA is then transferred to the inner mitochondrial membrane to continue cardiolipin synthesis. Fourth, magnesium-dependent phosphatidate cytidylyltransferase catalyzes the conversion of PA into CDP-diacylglycerol. Fifth, CDP-diacylglycerol--glycerol-3-phosphate 3-phosphatidyltransferase synthesizes phosphatidylglycerophosphate (PGP). Sixth, phosphatidylglycerophosphatase and protein-tyrosine phosphatase dephosphorylates PGP to form phosphatidylglycerol (PG). Last, cardiolipin synthase catalyzes the synthesis of cardiolipin by transferring a phosphatidyl group from a second CDP-diacylglycerol to PG. It requires a divalent metal cation cofactor.

## References
PMID 15057822, PMID 22673903, PMID 15489334, PMID 15632090